Model Exported from COBRA Toolbox (emilpaulitz/PCM): Thiamine metabolism
Organism: an organism or community that the file does not name
6 reactions and 2 genes.

1. ATP:thiamin-phosphate phosphotransferase (R00617)
   Adenosine 5-triphosphate + Thiamin monophosphate → Adenosine 5-diphosphate + ThPP, Thiamine pyrophosphate  (chloroplast)
   Note: Evidence and GPR from Uniprot or BRENDA

2. thiamin hydrolase (R02133)
   H2O, water + Thiamine → H+, proton + 4-Amino-5-hydroxymethyl-2-methylpyrimidine + 5-(2-Hydroxyethyl)-4-methylthiazole  (chloroplast)
   Note: Evidence and GPR from Uniprot or BRENDA

3. 5-amino-1-(5-phospho-D-ribosyl)imidazole formate-lyase (decarboxylating, 4-amino-2-methyl-5-phosphomethylpyrimidine-forming) (reversible) (R03472_REV)
   Formate + L-Methionine + H+, proton + CO + 4-Amino-2-methyl-5-(phosphooxymethyl)pyrimidine + 5'-Deoxyadenosine → 5-Aminoimidazole ribonucleotide + S-Adenosylmethionine  (chloroplast)
   Genes: ATBur_0_2G28640

4. 5-amino-1-(5-phospho-D-ribosyl)imidazole formate-lyase (decarboxylating, 4-amino-2-methyl-5-phosphomethylpyrimidine-forming) (R03472)
   5-Aminoimidazole ribonucleotide + S-Adenosylmethionine → Formate + L-Methionine + H+, proton + CO + 4-Amino-2-methyl-5-(phosphooxymethyl)pyrimidine + 5'-Deoxyadenosine  (chloroplast)
   Genes: ATBur_0_2G28640

5. L-cysteine:[enzyme]-cysteine sulfurtransferase (R07460), EC 2.8.1.7
   Cysteine + [Enzyme]-cysteine → L-Alanine + [Enzyme]-S-sulfanylcysteine  (chloroplast)
   Genes: ATBur_0_1G17300

6. L-cysteine:[enzyme]-cysteine sulfurtransferase (reversible) (R07460_REV), EC 2.8.1.7
   L-Alanine + [Enzyme]-S-sulfanylcysteine → Cysteine + [Enzyme]-cysteine  (chloroplast)
   Genes: ATBur_0_1G17300